S61_minglc_871_04-11-2021 (andreas-wagner-uzh/community-assembly-2022): Pentose phosphate pathway
Organism: an organism or community that the file does not name
4 reactions.
The model file names no subsystems; reactions are grouped by the subsystem or pathway that their identifiers have in BiGG, VMH, KEGG or MetaCyc, so a group may be only a fragment of its pathway.

- glcn → H2O + 2ddglcn in the cytosol. D-gluconate hydro-lyase, no gene assigned.
- Glucosaminate → NH3 + 2ddglcn in the cytosol. 2-amino-2-deoxy-D-gluconate ammonia-lyase, no gene assigned.
- Glyceraldehyde3-phosphate + 6-O-phosphonato-beta-D-fructofuranose ⇌ D-Xylulose5-phosphate + D-Erythrose4-phosphate in the cytosol. D-Fructose 6-phosphate:D-glyceraldehyde-3-phosphate glycolaldehyde transferase, no gene assigned.
- ribose-5-phosphate → Ribose 1-phosphate in the cytosol. D-Ribose 1,5-phosphomutase, no gene assigned.